Cardiolipin Biosynthesis CL(13:0/18:2(9Z,11Z)/18:2(9Z,11Z)/25:0) (SMP0195602)

Organism: Homo sapiens
Category: Metabolite Pathway / Metabolic

Description:
Cardiolipin (CL) is an important component of the inner mitochondrial membrane where it constitutes about 20% of the total lipid composition. It is essential for the optimal function of numerous enzymes that are involved in mitochondrial energy metabolism (Wikipedia). Cardiolipin biosynthesis occurs mainly in the mitochondria, but there also exists an alternative synthesis route for CDP-diacylglycerol that takes place in the endoplasmic reticulum. This second route may supplement this pathway. All membrane-localized enzymes are coloured dark green in the image. First, dihydroxyacetone phosphate (or glycerone phosphate) from glycolysis is used by the cytosolic enzyme glycerol-3-phosphate dehydrogenase [NAD(+)] to synthesize sn-glycerol 3-phosphate. Second, the mitochondrial outer membrane enzyme glycerol-3-phosphate acyltransferase esterifies an acyl-group to the sn-1 position of sn-glycerol 3-phosphate to form 1-acyl-sn-glycerol 3-phosphate (lysophosphatidic acid or LPA). Third, the enzyme 1-acyl-sn-glycerol-3-phosphate acyltransferase converts LPA into phosphatidic acid (PA or 1,2-diacyl-sn-glycerol 3-phosphate) by esterifying an acyl-group to the sn-2 position of the glycerol backbone. PA is then transferred to the inner mitochondrial membrane to continue cardiolipin synthesis. Fourth, magnesium-dependent phosphatidate cytidylyltransferase catalyzes the conversion of PA into CDP-diacylglycerol. Fifth, CDP-diacylglycerol--glycerol-3-phosphate 3-phosphatidyltransferase synthesizes phosphatidylglycerophosphate (PGP). Sixth, phosphatidylglycerophosphatase and protein-tyrosine phosphatase dephosphorylates PGP to form phosphatidylglycerol (PG). Last, cardiolipin synthase catalyzes the synthesis of cardiolipin by transferring a phosphatidyl group from a second CDP-diacylglycerol to PG. It requires a divalent metal cation cofactor.

Reactions among these elements:
1. Dihydroxyacetone phosphate + NADH => Glycerol 3-phosphate + NAD; enzyme: Glycerol-3-phosphate dehydrogenase [NAD(+)], cytoplasmic (GPD1)

Proteins:
Glycerol-3-phosphate dehydrogenase [NAD(+)], cytoplasmic (GPD1, P21695); 1-Acyl-sn-glycerol-3-phosphate acyltransferase epsilon (AGPAT5, Q9NUQ2); Phosphatidate cytidylyltransferase 2 (CDS2, O95674); CDP-diacylglycerol--glycerol-3-phosphate 3-phosphatidyltransferase, mitochondrial (PGS1, Q32NB8); Phosphatidylglycerophosphatase and protein-tyrosine phosphatase 1 (PTPMT1, Q8WUK0); Glycerol-3-phosphate acyltransferase

Genes in the diagram:
GPAM

Metabolites:
(9Z,11Z)-Octadecadienoyl-CoA; Coenzyme A; Cytidine monophosphate; Cytidine triphosphate; Dihydroxyacetone phosphate; Glycerol 3-phosphate; Hydrogen Ion; NAD; NADH; PG(16:0/16:0); Phosphate; Pyrophosphate; Tridecanoyl-CoA; Water

References:
PMID 16678169, PMID 21173190, PMID 22409430, PMID 16460752, PMID 24549054, PMID 7772607, PMID 14702039, PMID 17974005